Exchange and demand reactions in an organism or community that the file does not name
Subsystem of bin23.mdl (vicru93/Community-scale-metabolic-modelling-in-AD), a genome-scale metabolic model of an organism or community that the file does not name. It holds 59 reactions.

Boundary reactions, extracellular space, both ways: L-Methionine; Citrate; Nicotinamide; D-Lactate; Isocitrate; L-Serine; L-Tryptophan; Zn2+; H+; Methanamine; L-Tyrosine; Hg2+; AMP; CO2; Acetaldehyde; Formate; S-Adenosyl-L-methionine; Mg; CoA; H2O; L-Malate; L-Threonine; Folate; Sulfite; fe3; Enterobactin; Riboflavin; K+; PPi; Adenosine 3-5-bisphosphate; D-fructose-6-phosphate; Inosine; GSH; O2; Thiamin; L-Glutamine; Ca2+; XAN; Co2+; Cd2+; Pb; Cl-; GMP; Fe-enterochlin; L-Glutamate; Carbamoylphosphate; L-Aspartate; ABEE; Methanol; Mn2+; Pyruvate; Acetate; NH3; Tetrathionate; N-Acetyl-D-chondrosamine; Na+; 4-Hydroxybenzoate; Cu2+.

Boundary reactions, cytosol, leaves the system: Biomass.